One subsystem of GCA_000010425.1 (dienerlab/2026_strain_course), a genome-scale metabolic model of an organism or community that the file does not name: 13 reactions and 3 genes.

reaction | equation | compartment | EC | gene rule | PMID
4-fumarylacetoacetate fumarylhydrolase | H2O + Fumarylacetoacetate → H+ + Fumarate + Acetoacetate | cytosol | 3.7.1.2 | AP009256_1_1519 | -
methionine aminotransferase | L-Tyrosine + 4-methylthio 2-oxobutyrate ⇌ L-Methionine + p-hydroxyphenylpyruvate | cytosol | 2.6.1.1, 2.6.1.57, 2.6.1.5, 2.6.1.27 | AP009256_1_205 or AP009256_1_254 | -
2-keto-4-methylthiobutyrate transamination | L-Glutamate + 4-methylthio 2-oxobutyrate ⇌ 2-Oxoglutarate + L-Methionine | cytosol | 2.6.1.1, 2.6.1.57, 2.6.1.27 | AP009256_1_205 or AP009256_1_254 | -
L-Aspartate:2-oxoglutarate aminotransferase | 2-Oxoglutarate + L-Aspartate ⇌ L-Glutamate + Oxaloacetate | cytosol | 2.6.1.1, 2.6.1.57, 2.6.1.27 | AP009256_1_205 or AP009256_1_254 | -
L-Tryptophan:2-oxoglutarate aminotransferase | 2-Oxoglutarate + L-Tryptophan ⇌ L-Glutamate + Indolepyruvate | cytosol | 2.6.1.1, 2.6.1.57, 2.6.1.27 | AP009256_1_205 or AP009256_1_254 | -
L-Phenylalanine:2-oxoglutarate aminotransferase | 2-Oxoglutarate + L-Phenylalanine ⇌ L-Glutamate + Phenylpyruvate | cytosol | 2.6.1.1, 2.6.1.57, 2.6.1.27 | AP009256_1_205 or AP009256_1_254 | -
L-Tyrosine:2-oxoglutarate aminotransferase | 2-Oxoglutarate + L-Tyrosine ⇌ L-Glutamate + p-hydroxyphenylpyruvate | cytosol | 2.6.1.1, 2.6.1.57, 2.6.1.27 | AP009256_1_205 or AP009256_1_254 | -
L-Cysteine:2-oxoglutarate aminotransferase | 2-Oxoglutarate + L-Cysteine ⇌ L-Glutamate + Mercaptopyruvate | cytosol | 2.6.1.1, 2.6.1.57, 2.6.1.27 | AP009256_1_205 or AP009256_1_254 | -
L-Cysteate:2-oxoglutarate aminotransferase | 2-Oxoglutarate + L-Cysteate ⇌ L-Glutamate + 3-Sulfopyruvate | cytosol | 2.6.1.1, 2.6.1.57, 2.6.1.27 | AP009256_1_205 or AP009256_1_254 | -
3-Sulfino-L-alanine:2-oxoglutarate aminotransferase | 2-Oxoglutarate + 3-Sulfinoalanine ⇌ L-Glutamate + 3-Sulfinopyruvate | cytosol | 2.6.1.1, 2.6.1.57, 2.6.1.27 | AP009256_1_205 or AP009256_1_254 | -
5-Hydroxy-L-tryptophan:2-oxoglutarate aminotransferase | 2-Oxoglutarate + 5-Hydroxy-L-tryptophan ⇌ L-Glutamate + 5-Hydroxyindolepyruvate | cytosol | 2.6.1.1, 2.6.1.57, 2.6.1.27 | AP009256_1_205 or AP009256_1_254 | -
L-erythro-4-Hydroxyglutamate:2-oxoglutarate aminotransferase | 2-Oxoglutarate + (2S,4R)-2-amino-4-hydroxypentanedioate ⇌ L-Glutamate + (2R)-2-hydroxy-4-oxopentanedioate | cytosol | 2.6.1.1, 2.6.1.57, 2.6.1.27 | AP009256_1_205 or AP009256_1_254 | -
L-arogenate:2-oxoglutarate aminotransferase | Oxaloacetate + Pretyrosine ⇌ L-Aspartate + Prephenate | cytosol | 2.6.1.1, 2.6.1.57, 2.6.1.27 | AP009256_1_205 or AP009256_1_254 | -

Subsystem: L-tyrosine degradation I